Tyrosine metabolism in Serratia liquefaciens ATCC 27592
Subsystem of AGORA2 Serratia liquefaciens ATCC 27592, a genome-scale metabolic model of Serratia liquefaciens ATCC 27592, version 2.01. It holds 15 reactions and 34 genes.

- 3,4-Dihydroxymandelaldehyde + H+ + NADH <=> 3,4-Dihydroxyphenylethyleneglycol + NAD+ in the cytosol. 3, 4-Dihydroxyphenylethyleneglycol:NAD+ Oxidoreductase (EC 1.1.1.1), encoded by g.210587.CDS.4326 or g.210587.CDS.4800 or g.210587.CDS.770 or g.210587.CDS.2637 or g.210587.CDS.1986 or g.210587.CDS.3093 or g.210587.CDS.4671. Rhea 31150; KEGG R04880; MetaNetX MNXR94833.
- L-dopa + H+ => CO2 + Dopamine in the cytosol. 3-Hydroxy-L-Tyrosine Carboxy-Lyase (EC 4.1.1.28), encoded by g.210587.CDS.4420. MetaNetX MNXR94896.
- 3-Hydroxyphenylacetate + H+ + NADH + O2 => (3,4-dihydroxyphenyl)acetate + H2O + NAD+ in the cytosol. 3-Hydroxyphenylacetate,NADH:oxygen oxidoreductase (3-hydroxylating) (EC 1.14.13.3), encoded by g.210587.CDS.504. MetaNetX MNXR15304.
- (3,4-dihydroxyphenyl)acetate + O2 => 5-Carboxymethyl-2-hydroxymuconate semialdehyde + H+ in the cytosol. 3,4-dihydroxyphenylacetate 2,3-dioxygenase (EC 1.13.11.15), encoded by g.210587.CDS.553 or g.210587.CDS.553. MetaNetX MNXR56777.
- 5-Carboxymethyl-2-hydroxymuconate semialdehyde + H2O + NAD+ => 5-Carboxymethyl-2-hydroxymuconate + 2 H+ + NADH in the cytosol. 4 carboxy 2 hydroxymuconate 6 semialdehyde dehydrogenase (EC 1.1.1.312), encoded by g.210587.CDS.7. MetaNetX MNXR56603.
- 5-Carboxymethyl-2-hydroxymuconate <=> 5-Carboxy-2-oxohept-3-enedioate in the cytosol. 5 carboxymethyl 2 hydroxymuconate delta isomerase (EC 5.3.3.10), encoded by g.210587.CDS.651. MetaNetX MNXR81415.
- 5-Carboxy-2-oxohept-3-enedioate + H+ => 2-Hydroxyhepta-2-4-dienedioate + CO2 in the cytosol. 5 carboxy 2 oxohept 3 enedioate decarboxylation (EC 4.1.1.68), encoded by g.210587.CDS.395 or g.210587.CDS.785. MetaNetX MNXR85217.
- 2-Hydroxyhepta-2-4-dienedioate <=> 2-Oxohept-3-ene-1,7-dioate in the cytosol. 2-hydroxyhepta-2,4-diene-1,7-dioate isomerase (EC 4.1.1.68), encoded by g.210587.CDS.785 or g.210587.CDS.395. MetaNetX MNXR85184.
- 2-Oxohept-3-ene-1,7-dioate + H2O => 2,4-Dihydroxyhept-2-enedioate in the cytosol. 2-oxo-hept-3-ene-1,7-dioate hydratase (EC 4.2.1.-), encoded by g.210587.CDS.748. MetaNetX MNXR83522.
- 2,4-Dihydroxyhept-2-enedioate => Pyruvate + Succinic semialdehyde in the cytosol. 2,4-dihydroxyhept-2-ene-1,7-dioic acid aldolase (EC 4.1.2.52), encoded by g.210587.CDS.277 or g.210587.CDS.2692. MetaNetX MNXR59271.
- 4-hydroxyphenylacetate + H+ + NADH + O2 => (3,4-dihydroxyphenyl)acetate + H2O + NAD+ in the cytosol. 4-hydroxyphenylacetate,nadh[c]:oxygen oxidoreductase (3-hydroxylating) (EC 1.14.13.3), encoded by g.210587.CDS.504. MetaNetX MNXR72011.
- NAD+ + Prephenate => 3-(4-hydroxyphenyl)pyruvate + CO2 + NADH in the cytosol. prephenate dehydrogenase (EC 1.3.1.12), encoded by g.210587.CDS.276. MetaNetX MNXR4402.
- 2-Oxoglutarate + L-tyrosine <=> 3-(4-hydroxyphenyl)pyruvate + L-glutamate in the cytosol. Tyrosine Transaminase (EC 2.6.1.1, 2.6.1.5, 2.6.1.57, 2.6.1.9), encoded by (g.210587.CDS.218 or g.210587.CDS.2713 or g.210587.CDS.3063 or g.210587.CDS.3541 or g.210587.CDS.2946 or g.210587.CDS.1457 or g.210587.CDS.2977 or g.210587.CDS.1089 or g.210587.CDS.1125 or g.210587.CDS.3283 or g.210587.CDS.3364 or g.210587.CDS.2483 or g.210587.CDS.2222) or g.210587.CDS.4329 or (g.210587.CDS.1104 and unknown gene). KEGG R00734; MetaNetX MNXR105000.
- NADP+ + Prephenate => 3-(4-hydroxyphenyl)pyruvate + CO2 + NADPH in the cytosol. PrephenateNADP+ oxidoreductase(decarboxylating) (EC 1.3.1.13), encoded by g.210587.CDS.276. MetaNetX MNXR4403.
- H+ + L-tyrosine => CO2 + Tyramine in the cytosol. L-Tyrosine Carboxy-Lyase (EC 4.1.1.25, 4.1.1.28), encoded by g.210587.CDS.3362 or g.210587.CDS.4420. KEGG R00736; MetaNetX MNXR104990.